One subsystem of fumarateaerobicNH4 (SBRG/MetPath), a genome-scale metabolic model of Escherichia coli str. K-12 substr. MG1655: 38 reactions and 29 genes.

- D-Alanyl-D-alanine + H2O -> 2 D-Alanine in the cytosol. D-alanine-D-alanine dipeptidase (EC 3.4.13.22), encoded by ddpX.
- H2O + Two disacharide linked murein units, tripeptide crosslinked tetrapeptide (A2pm->D-ala) (middle of chain) -> Two linked disacharide tetrapeptide and tripeptide murein units (uncrosslinked, middle of chain) in the periplasm. Murein D,D-endopeptidase (murein3px4p) (periplasm), encoded by dacB or mepA or pbpG.
- Two linked disacharide tetrapeptide and tripeptide murein units (uncrosslinked, middle of chain) -> N-Acetyl-D-glucosamine(anhydrous)N-Acetylmuramyl-tripeptide + N-Acetyl-D-glucosamine(anhydrous)N-Acetylmuramyl-tetrapeptide in the periplasm. Murein lytic transglycosylase (murein4p3p) (periplasm), encoded by emtA or mltF or mltC or slt or mltA or mltB.
- N-Acetyl-D-glucosamine(anhydrous)N-Acetylmuramyl-tripeptide + H2O -> L-alanine-D-glutamate-meso-2,6-diaminoheptanedioate + N-Acetyl-D-glucosamine(anhydrous)N-Acetylmuramic acid in the periplasm. N-Acetyl-D-glucosamine(anhydrous)N-Acetylmuramyl-tripeptide amidase (periplasm), encoded by amiA or amiC or amiB.
- ATP [cytosol] + H2O [cytosol] + L-alanine-D-glutamate-meso-2,6-diaminoheptanedioate [periplasm] -> L-alanine-D-glutamate-meso-2,6-diaminoheptanedioate [cytosol] + ADP [cytosol] + H+ [cytosol] + Phosphate [cytosol]. Tripeptide (LalaDgluMdap) transport via ABC system (periplasm), encoded by mppA and oppB and oppC and oppD and oppF.
- L-alanine-D-glutamate-meso-2,6-diaminoheptanedioate + H2O -> Meso-2,6-Diaminoheptanedioate + L-alanine-D-glutamate in the cytosol. L-alanyl-gamma-D-glutamyl-meso-diaminopimelate hydrolase, encoded by mpaA.
- L-alanine-D-glutamate <-> L-alanine-L-glutamate in the cytosol. L-alanyl-gamma-glutamate epimerase (EC 5.1.1.20), encoded by ycjG.
- L-alanine-L-glutamate + H2O -> L-Alanine + L-Glutamate in the cytosol. L-alanyl-gamma-L-glutamate peptidase (EC 3.4.13.18), encoded by pepD.
- L-alanine-D-glutamate-meso-2,6-diaminoheptanedioate + ATP + UDP-N-acetylmuramate -> ADP + H+ + Phosphate + UDP-N-acetylmuramoyl-L-alanyl-D-gamma-glutamyl-meso-2,6-diaminopimelate in the cytosol. UDP-N-acetylmuramate:L-alanyl-gamma-D-glutamyl-meso-diaminopimelate ligase, encoded by mpl.
- N-Acetyl-D-glucosamine(anhydrous)N-Acetylmuramic acid [periplasm] + H+ [periplasm] -> N-Acetyl-D-glucosamine(anhydrous)N-Acetylmuramic acid [cytosol] + H+ [cytosol]. GlcNAc-anhMurNAc transport in via proton symport (periplasm), encoded by ampG.
- N-Acetyl-D-glucosamine(anhydrous)N-Acetylmuramic acid + H2O -> N-Acetyl-D-glucosamine + 1,6-anhydrous-N-Acetylmuramate in the cytosol. N-Acetyl-D-glucosamine(anhydrous)N-Acetylmuramyl beta -1,4-N-acetylglucosaminidase, encoded by nagZ.
- N-Acetyl-D-glucosamine + ATP -> N-Acetyl-D-glucosamine 6-phosphate + ADP + H+ in the cytosol. N-acetylglucosamine kinase (EC 2.7.1.59), encoded by nagK.
- 1,6-anhydrous-N-Acetylmuramate + ATP + H2O -> N-acetylmuramate 6-phosphate + ADP + H+ in the cytosol. 1,6-anhydrous-N-Acetylmuramate kinase, encoded by anmK.
- N-Acetyl-D-glucosamine(anhydrous)N-Acetylmuramyl-tripeptide [periplasm] + H+ [periplasm] -> N-Acetyl-D-glucosamine(anhydrous)N-Acetylmuramyl-tripeptide [cytosol] + H+ [cytosol]. GlcNAc-anhMurNAc tripeptide transport in via proton symport (periplasm), encoded by ampG.
- N-Acetyl-D-glucosamine(anhydrous)N-Acetylmuramyl-tripeptide + H2O -> L-alanine-D-glutamate-meso-2,6-diaminoheptanedioate + N-Acetyl-D-glucosamine(anhydrous)N-Acetylmuramic acid in the cytosol. N-Acetyl-D-glucosamine(anhydrous)N-Acetylmuramyl-tripeptide amidase, encoded by ampD.
- N-Acetyl-D-glucosamine(anhydrous)N-Acetylmuramyl-tripeptide + H2O -> N-Acetyl-D-glucosamine + 1,6-anhydrous-N-Acetylmuramyl-tripeptide in the cytosol. N-Acetyl-D-glucosamine(anhydrous)N-Acetylmuramyl-tripeptide beta -1,4-N-acetylglucosaminidase, encoded by nagZ.
- 1,6-anhydrous-N-Acetylmuramyl-tripeptide + H2O -> L-alanine-D-glutamate-meso-2,6-diaminoheptanedioate + 1,6-anhydrous-N-Acetylmuramate in the cytosol. Anhydrous-N-Acetylmuramyl-tripeptide amidase, encoded by ampD.
- N-Acetyl-D-glucosamine(anhydrous)N-Acetylmuramyl-tetrapeptide + H2O -> L-alanine-D-glutamate-meso-2,6-diaminoheptanedioate-D-alanine + N-Acetyl-D-glucosamine(anhydrous)N-Acetylmuramic acid in the periplasm. N-Acetyl-D-glucosamine(anhydrous)N-Acetylmuramyl-tetrapeptide amidase (periplasm), encoded by amiA or amiC or amiB.
- L-alanine-D-glutamate-meso-2,6-diaminoheptanedioate-D-alanine + H2O -> L-alanine-D-glutamate-meso-2,6-diaminoheptanedioate + D-Alanine in the periplasm. Tetrapeptide L,D-carboxypeptidase (periplasm), no gene assigned.
- ATP [cytosol] + H2O [cytosol] + L-alanine-D-glutamate-meso-2,6-diaminoheptanedioate-D-alanine [periplasm] -> L-alanine-D-glutamate-meso-2,6-diaminoheptanedioate-D-alanine [cytosol] + ADP [cytosol] + H+ [cytosol] + Phosphate [cytosol]. Tetrapeptide (LalaDgluMdapDala) transport via ABC system (periplasm), encoded by oppA and oppB and oppC and oppD and oppF.
- L-alanine-D-glutamate-meso-2,6-diaminoheptanedioate-D-alanine + H2O -> L-alanine-D-glutamate-meso-2,6-diaminoheptanedioate + D-Alanine in the cytosol. Tetrapeptide L,D-carboxypeptidase, encoded by ldcA.
- L-alanine-D-glutamate-meso-2,6-diaminoheptanedioate-D-alanine + ATP + UDP-N-acetylmuramate -> ADP + H+ + Phosphate + UDP-N-acetylmuramoyl-L-alanyl-D-gamma-glutamyl-meso-2,6-diaminopimelate-D-alanine in the cytosol. UDP-N-acetylmuramate:L-alanyl-gamma-D-glutamyl-meso-diaminopimelate-D-alanine ligase, encoded by mpl.
- H2O + UDP-N-acetylmuramoyl-L-alanyl-D-gamma-glutamyl-meso-2,6-diaminopimelate-D-alanine -> D-Alanine + UDP-N-acetylmuramoyl-L-alanyl-D-gamma-glutamyl-meso-2,6-diaminopimelate in the cytosol. UDP-N-acetylmuramoyl-L-alanyl-D-gamma-glutamyl-meso-2,6-diaminopimelate-D-alanine L,D-carboxypeptidase, encoded by ldcA.
- N-Acetyl-D-glucosamine(anhydrous)N-Acetylmuramyl-tetrapeptide + H2O -> D-Alanine + N-Acetyl-D-glucosamine(anhydrous)N-Acetylmuramyl-tripeptide in the periplasm. N-Acetyl-D-glucosamine(anhydrous)N-Acetylmuramyl-tetrapeptide L,D-carboxypeptidase (periplasmic), no gene assigned.
- N-Acetyl-D-glucosamine(anhydrous)N-Acetylmuramyl-tetrapeptide [periplasm] + H+ [periplasm] -> N-Acetyl-D-glucosamine(anhydrous)N-Acetylmuramyl-tetrapeptide [cytosol] + H+ [cytosol]. GlcNAc-anhMurNAc tetrapeptide transport in via proton symport (periplasm), encoded by ampG.
- N-Acetyl-D-glucosamine(anhydrous)N-Acetylmuramyl-tetrapeptide + H2O -> L-alanine-D-glutamate-meso-2,6-diaminoheptanedioate-D-alanine + N-Acetyl-D-glucosamine(anhydrous)N-Acetylmuramic acid in the cytosol. N-Acetyl-D-glucosamine(anhydrous)N-Acetylmuramyl-tetrapeptide amidase, encoded by ampD.
- N-Acetyl-D-glucosamine(anhydrous)N-Acetylmuramyl-tetrapeptide + H2O -> D-Alanine + N-Acetyl-D-glucosamine(anhydrous)N-Acetylmuramyl-tripeptide in the cytosol. N-Acetyl-D-glucosamine(anhydrous)N-Acetylmuramyl-tetrapeptide L,D-carboxypeptidase, encoded by ldcA.
- N-Acetyl-D-glucosamine(anhydrous)N-Acetylmuramyl-tetrapeptide + H2O -> N-Acetyl-D-glucosamine + 1,6-anhydrous-N-Acetylmuramyl-tetrapeptide in the cytosol. N-Acetyl-D-glucosamine(anhydrous)N-Acetylmuramyl-tetrapeptide beta -1,4-N-acetylglucosaminidase, encoded by nagZ.
- 1,6-anhydrous-N-Acetylmuramyl-tetrapeptide + H2O -> L-alanine-D-glutamate-meso-2,6-diaminoheptanedioate-D-alanine + 1,6-anhydrous-N-Acetylmuramate in the cytosol. Anhydrous-N-Acetylmuramyl-tetrapeptide amidase, encoded by ampD.
- 1,6-anhydrous-N-Acetylmuramyl-tetrapeptide + H2O -> D-Alanine + 1,6-anhydrous-N-Acetylmuramyl-tripeptide in the cytosol. Anhydrous-N-Acetylmuramyl-tetrapeptide L,D-carboxypeptidase, encoded by ldcA.
- H2O + Two disacharide linked murein units, pentapeptide crosslinked tetrapeptide (A2pm->D-ala) (middle of chain) -> Two linked disacharide pentapeptide and tetrapeptide murein units (uncrosslinked, middle of chain) in the periplasm. Murein D,D-endopeptidase (murein5px4p) (periplasm), encoded by dacB or mepA or pbpG.
- H2O + Three disacharide linked murein units (tetrapeptide crosslinked tetrapeptide (A2pm->D-ala) & tetrapeptide corsslinked tetrapeptide (A2pm->D-ala)) (middle of chain) -> Three disacharide linked murein units (tetrapeptide crosslinked tetrapeptide (A2pm->D-ala), one uncrosslinked tetrapaptide) (middle of chain) in the periplasm. Murein D,D-endopeptidase (murein4px4px4p) (periplasm), encoded by dacB or mepA or pbpG.
- Three disacharide linked murein units (tetrapeptide crosslinked tetrapeptide (A2pm->D-ala), one uncrosslinked tetrapaptide) (middle of chain) -> N-Acetyl-D-glucosamine(anhydrous)N-Acetylmuramyl-tetrapeptide + Two disacharide linked murein units, tetrapeptide corsslinked tetrapeptide (A2pm->D-ala) (middle of chain) in the periplasm. Murein lytic transglycosylase (murein4px4p4p) (periplasm), encoded by mltB or emtA or mltC or mltF or slt or mltA.
- H2O + Two disacharide linked murein units, tetrapeptide corsslinked tetrapeptide (A2pm->D-ala) (middle of chain) -> Two linked disacharide tetrapeptide murein units (uncrosslinked, middle of chain) in the periplasm. Murein D,D-endopeptidase (murein4px4p) (periplasm), encoded by dacB or mepA or pbpG.
- Two linked disacharide tetrapeptide murein units (uncrosslinked, middle of chain) -> 2 N-Acetyl-D-glucosamine(anhydrous)N-Acetylmuramyl-tetrapeptide in the periplasm. Murein lytic transglycosylase (murein4p4p) (periplasm), encoded by mltF or mltC or slt or mltA or mltB or emtA.
- H2O + Two disacharide linked murein units, tripeptide crosslinked tripeptide (A2pm->A2pm) (middle of chain) -> Two linked disacharide tripeptide murein units (uncrosslinked, middle of chain) in the periplasm. Murein L,D-endopeptidase (murein3px3p) (periplasm), no gene assigned.
- Two linked disacharide tripeptide murein units (uncrosslinked, middle of chain) -> 2 N-Acetyl-D-glucosamine(anhydrous)N-Acetylmuramyl-tripeptide in the periplasm. Murein lytic transglycosylase (murein3p3p) (periplasm), encoded by emtA or mltC or mltF or slt or mltA or mltB.
- H2O + Two disacharide linked murein units, pentapeptide corsslinked tripeptide (A2pm->A2pm) (middle of chain) -> Two linked disacharide pentapeptide and tripeptide murein units (uncrosslinked, middle of chain) in the periplasm. Murein L,D-endopeptidase (murein5px3p) (periplasm), no gene assigned.

Subsystem: Murein Recycling